O-Antigen nucleotide sugar biosynthesis - Brevundimonas sp. DS20
KEGG pathway brd00541
Organism: Brevundimonas sp. DS20 (Prokaryotes > Bacteria > Alphaproteobacteria > Brevundimonas)
The steps and any description are KEGG's general ones. This genome's genes are matched to them by orthology.
Class: Metabolism > Glycan biosynthesis and metabolism

ADP-LDmanHep biosynthesis, sedoheptulose-7P => ADP-LDmanHep (module M00064, partly present)
1) Sedoheptulose 7-phosphate => D-glycero-beta-D-manno-Heptose 7-phosphate. Reaction R05645. No gene is listed for this step.
2) D-glycero-beta-D-manno-Heptose 7-phosphate => D-glycero-beta-D-manno-Heptose 1,7-bisphosphate. ATP + D-glycero-beta-D-manno-Heptose 7-phosphate <=> ADP + D-glycero-beta-D-manno-Heptose 1,7-bisphosphate (R05646, EC 2.7.1.167). Catalysed by D-beta-D-heptose 7-phosphate kinase / D-beta-D-heptose 1-phosphate adenosyltransferase: JL11_04455.
3) D-glycero-beta-D-manno-Heptose 1,7-bisphosphate => D-glycero-beta-D-manno-Heptose 1-phosphate. D-glycero-beta-D-manno-Heptose 1,7-bisphosphate + H2O <=> D-glycero-beta-D-manno-Heptose 1-phosphate + Orthophosphate (R05647, EC 3.1.3.82). Catalysed by D-glycero-D-manno-heptose 1,7-bisphosphate phosphatase: JL11_03715.
4) D-glycero-beta-D-manno-Heptose 1-phosphate => ADP-D-glycero-beta-D-manno-heptose. ATP + D-glycero-beta-D-manno-Heptose 1-phosphate <=> Diphosphate + ADP-D-glycero-beta-D-manno-heptose (R05644, EC 2.7.7.70). Catalysed by D-beta-D-heptose 7-phosphate kinase / D-beta-D-heptose 1-phosphate adenosyltransferase: JL11_04455.
5) ADP-D-glycero-beta-D-manno-heptose <=> ADP-L-glycero-beta-D-manno-heptose (R05176, EC 5.1.3.20). Catalysed by ADP-L-glycero-D-manno-heptose 6-epimerase: JL11_11495.

CMP-KDO biosynthesis, ribulose-5P => CMP-KDO (module M00063, partly present)
1) D-Ribulose 5-phosphate <=> D-Arabinose 5-phosphate. D-Arabinose 5-phosphate <=> D-Ribulose 5-phosphate (R01530, EC 5.3.1.13). Catalysed by arabinose-5-phosphate isomerase: JL11_02870.
2) D-Arabinose 5-phosphate => 3-Deoxy-D-manno-octulosonate 8-phosphate. 3-Deoxy-D-manno-octulosonate 8-phosphate + Orthophosphate <=> Phosphoenolpyruvate + D-Arabinose 5-phosphate + H2O (R03254, EC 2.5.1.55). Catalysed by 2-dehydro-3-deoxyphosphooctonate aldolase (KDO 8-P synthase): JL11_11500.
3) 3-Deoxy-D-manno-octulosonate 8-phosphate => 3-Deoxy-D-manno-octulosonate. Reaction R03350. No gene is listed for this step.
4) 3-Deoxy-D-manno-octulosonate => CMP-3-deoxy-D-manno-octulosonate. CTP + 3-Deoxy-D-manno-octulosonate <=> Diphosphate + CMP-3-deoxy-D-manno-octulosonate (R03351, EC 2.7.7.38). Catalysed by 3-deoxy-manno-octulosonate cytidylyltransferase (CMP-KDO synthetase): JL11_00735.

Further reactions
  UDP-glucose => UDP-glucuronate. UDP-glucose + H2O + 2 NAD+ <=> UDP-glucuronate + 2 NADH + 2 H+ (R00286, EC 1.1.1.22). Catalysed by UDPglucose 6-dehydrogenase: JL11_06730.
  CDP-3,6-dideoxy-D-glucose <=> CDP-3,6-dideoxy-D-mannose (R04266, EC 5.1.3.10). Catalysed by CDP-paratose 2-epimerase: JL11_07055.
  UDP-2-acetamido-2-deoxy-alpha-D-ribo-hex-3-uluronate => UDP-2-acetamido-3-amino-2,3-dideoxy-alpha-D-glucuronate. UDP-2-acetamido-2-deoxy-alpha-D-ribo-hex-3-uluronate + L-Glutamate <=> UDP-2-acetamido-3-amino-2,3-dideoxy-alpha-D-glucuronate + 2-Oxoglutarate (R10141, EC 2.6.1.98). Catalysed by UDP-2-acetamido-2-deoxy-ribo-hexuluronate aminotransferase: JL11_03710.
  D-glycero-alpha-D-manno-Heptose 1,7-bisphosphate => D-glycero-alpha-D-manno-Heptose 1-phosphate. D-glycero-alpha-D-manno-Heptose 1,7-bisphosphate + H2O <=> D-glycero-alpha-D-manno-Heptose 1-phosphate + Orthophosphate (R09771, EC 3.1.3.83). Catalysed by D-glycero-D-manno-heptose 1,7-bisphosphate phosphatase: JL11_03715.
  UDP-N-acetyl-D-mannosamine => UDP-N-acetyl-D-mannosaminouronate. UDP-N-acetyl-D-mannosamine + 2 NAD+ + H2O <=> UDP-N-acetyl-D-mannosaminouronate + 2 NADH + 2 H+ (R03317, EC 1.1.1.336). Catalysed by UDP-N-acetyl-D-mannosaminuronic acid dehydrogenase: JL11_04435.
  D-Glucose 1-phosphate <=> UDP-glucose. UTP + D-Glucose 1-phosphate <=> Diphosphate + UDP-glucose (R00289, EC 2.7.7.9). Catalysed by UTP--glucose-1-phosphate uridylyltransferase: JL11_00980.
  N-Acetyl-alpha-D-glucosamine 1-phosphate => UDP-N-acetyl-alpha-D-glucosamine. UTP + N-Acetyl-alpha-D-glucosamine 1-phosphate <=> Diphosphate + UDP-N-acetyl-alpha-D-glucosamine (R00416, EC 2.7.7.23). Catalysed by bifunctional UDP-N-acetylglucosamine pyrophosphorylase / glucosamine-1-phosphate N-acetyltransferase: glmU (JL11_11545).
